Pathway: Ascorbate and aldarate metabolism - Streptococcus pneumoniae Taiwan19F-14 (serotype 19F)
KEGG pathway snt00053
Organism: Streptococcus pneumoniae Taiwan19F-14 (serotype 19F) (Prokaryotes > Bacteria > Bacilli > Streptococcus)
Genes are placed on KEGG's reference pathway by orthology. The organism may not use every step.
Class: Metabolism > Carbohydrate metabolism

[Ascorbate degradation, ascorbate => D-xylulose-5P (module M00550, complete in this genome)]
(1) Ascorbate => L-Ascorbate 6-phosphate. Protein N(pi)-phospho-L-histidine + Ascorbate <=> Protein histidine + L-Ascorbate 6-phosphate (R07671, EC 2.7.1.194). Catalysed by ascorbate PTS system EIIA or EIIAB component: SPT_2031; ascorbate PTS system EIIB component: SPT_2032, SPT_2142; ascorbate PTS system EIIC component: SPT_2033, SPT_2141.
(2) L-Ascorbate 6-phosphate => 3-Dehydro-L-gulonate 6-phosphate. L-Ascorbate 6-phosphate + H2O <=> 3-Dehydro-L-gulonate 6-phosphate (R07677, EC 3.1.1.-). Catalysed by L-ascorbate 6-phosphate lactonase: SPT_2026.
(3) 3-Dehydro-L-gulonate 6-phosphate => L-Xylulose 5-phosphate. 3-Dehydro-L-gulonate 6-phosphate + H+ <=> L-Xylulose 5-phosphate + CO2 (R07125, EC 4.1.1.85). Catalysed by 3-dehydro-L-gulonate-6-phosphate decarboxylase: SPT_2030.
(4) L-Xylulose 5-phosphate => L-Ribulose 5-phosphate. L-Ribulose 5-phosphate <=> L-Xylulose 5-phosphate (R03244, EC 5.1.3.22). Catalysed by L-ribulose-5-phosphate 3-epimerase: SPT_2029.
(5) L-Ribulose 5-phosphate <=> D-Xylulose 5-phosphate (R05850, EC 5.1.3.4). Catalysed by L-ribulose-5-phosphate 4-epimerase: SPT_2028.

[Compounds on the reference map, across all species]
Pyruvate; 2-Oxoglutarate; UDP-glucose; Ascorbate; GDP-mannose; myo-Inositol; UDP-glucuronate; D-Glucuronate; D-Xylulose 5-phosphate; L-Arabinose; D-Galacturonate; 2,5-Dioxopentanoate; L-Arabinonate; 3-Dehydro-L-gulonate; 5-Dehydro-4-deoxy-D-glucarate; 2-Dehydro-3-deoxy-L-arabinonate; L-Gulonate; D-Glucarate; D-Galactarate; L-Gulono-1,4-lactone; Monodehydroascorbate; L-Ribulose 5-phosphate; L-Arabinono-1,4-lactone; L-Galactono-1,4-lactone; 2-Hydroxy-3-oxopropanoate; Threonate; L-Galactose; GDP-L-galactose; D-Glucuronolactone; 3-Dehydro-L-threonate; L-xylo-Hexulonolactone; L-Xylulose 5-phosphate; 2-Dehydro-3-deoxy-D-glucarate; (4R,5S)-4,5,6-Trihydroxy-2,3-dioxohexanoate; D-Glucuronate 1-phosphate; L-Xylonate; L-Lyxonate; Dehydroascorbate; 3-Dehydro-L-gulonate 6-phosphate; L-Gulose; L-Gulose 1-phosphate; GDP-L-gulose; beta-L-Galactose 1-phosphate; L-Galactonate; L-Ascorbate 6-phosphate; D-Galactaro-1,5-lactone; D-Galactaro-1,4-lactone

[Modules complete in this genome]
- Ascorbate degradation, ascorbate => D-xylulose-5P (M00550)
